Butanoate metabolism in Escherichia coli O104 H4 str 11 02033 1
Subsystem of AGORA2 Escherichia coli O104 H4 str 11 02033 1, a genome-scale metabolic model of Escherichia coli O104 H4 str 11 02033 1, version 2.01. It holds 9 reactions and 8 genes.

reaction | equation | compartment | EC | gene rule | PMID
(S)-3-Hydroxybutanoyl-coa[c] 3-epimerase | (S)-3-hydroxybutanoyl-CoA(4-) ⇌ (R)-3-hydroxybutanoyl-CoA(4-) | cytosol | 5.1.2.3 | (BAE60_RS12695 or BAE60_RS01710) or (BAE60_RS12695 or BAE60_RS01710) | -
Acetyl-CoA:acetoacetyl-CoA transferase, reversible | Acetoacetyl-CoA + Acetate ⇌ Acetoacetate + Acetyl-CoA | cytosol | 2.8.3.8 | BAE60_RS22150 and BAE60_RS22150 | -
(R)-3-Hydroxybutanoate:NAD+ oxidoreductase | (R)-3-hydroxybutyrate + NAD+ ⇌ Acetoacetate + H+ + NADH | cytosol | 1.1.1.30 | BAE60_RS03735 | -
Acetyl-CoA:butyrate-CoA transferase, reversible | Acetate + Butanoyl-CoA ⇌ Acetyl-CoA + Butyrate | cytosol | 2.8.3.8 | BAE60_RS22150 and BAE60_RS22150 | -
glutaryl-CoA dehydrogenase | FAD + glutaryl-CoA(5-) + H+ → crotonoyl-CoA(4-) + CO2 + FADH2 | cytosol | 1.3.8.6 | - | -
acyl-CoA dehydrogenase (butanoyl-CoA) | crotonoyl-CoA(4-) + H+ + NADH ⇌ Butanoyl-CoA + NAD+ | cytosol | 1.3.8.1 | BAE60_RS17690 | -
malate decarboxylating oxidoreductase (decarboxylating) | D-Malate + NAD+ → CO2 + NADH + Pyruvate | cytosol | 1.1.1.83 | BAE60_RS24700 and BAE60_RS24700 | -
succinate-semialdehyde dehydrogenase (NAD), reversible | H2O + NAD+ + Succinic semialdehyde ⇌ 2 H+ + NADH + Succinate | cytosol | 1.2.1.16, 1.2.1.24 | BAE60_RS08115 | -
succinate-semialdehyde dehydrogenase (NADP), reversible | H2O + NADP+ + Succinic semialdehyde ⇌ 2 H+ + NADPH + Succinate | cytosol | 1.2.1.16 | BAE60_RS03335 | -